One subsystem of Pseudomonas putida KT2440 (brsynth/rptools), a genome-scale metabolic model of Pseudomonas putida KT2440: 5 reactions and 4 genes.

1. R2579B3B7, EC 1.1.1.363, 1.1.1.49
   D-glucopyranose 6-phosphate + NADP(+) → H(+) + 6-phospho-D-glucono-1,5-lactone + NADPH  (cytoplasm)
   Genes: Q88P31_PSEPK
   Rhea 15841, 15842; KEGG R00835; MetaNetX MNXR99907

2. R3BABACC5, EC 3.1.1.31
   H2O + 6-phospho-D-glucono-1,5-lactone → H(+) + 6-phospho-D-gluconate  (cytoplasm)
   Genes: Q88P30_PSEPK
   Rhea 12556, 12557; KEGG R02035; MetaNetX MNXR102539

3. RE3198A0B, EC 1.1.1.351, 1.1.1.44
   6-phospho-D-gluconate + NADP(+) → CO2 + D-ribulose 5-phosphate + NADPH  (cytoplasm)
   Genes: Q88FP6_PSEPK
   Rhea 10116, 10117; KEGG R01528; MetaNetX MNXR100389

4. R243773E7, EC 5.1.3.1
   D-ribulose 5-phosphate ⇌ D-xylulose 5-phosphate  (cytoplasm)
   Genes: Q88QS3_PSEPK
   Rhea 13677, 13678; KEGG R01529; MetaNetX MNXR104083

5. RD7AE4A96, EC 1.1.1.363, 1.1.1.49
   NADP(+) + beta-D-glucose 6-phosphate → H(+) + 6-phospho-D-glucono-1,5-lactone + NADPH  (cytoplasm)
   Genes: Q88P31_PSEPK
   KEGG R02736; MetaNetX MNXR99903

Subsystem: seed:Pentose phosphate pathway/Phosphogluconate to Glyceraldehyde3P and Fructose6P